Organism: Homo sapiens
Category: Metabolic

Description
A triglyceride (TG, triacylglycerol, TAG, or triacylglyceride) is an ester derived from glycerol and three fatty acids. Triglycerides are the main constituents of body fat in humans and other animals, as well as vegetable fat. They are also present in the blood to enable the bidirectional transference of adipose fat and blood glucose from the liver, and are a major component of human skin oils. (Wikipedia) De novo biosynthesis of triglycerides is also known as the phosphatidic acid pathway, and it is mainly associated with the liver and adipose tissue. All membrane-localized enzymes are coloured dark green in the image. First, dihydroxyacetone phosphate (or glycerone phosphate) from glycolysis is used by the cytosolic enzyme glycerol-3-phosphate dehydrogenase [NAD(+)] to synthesize sn-glycerol 3-phosphate. Second, the mitochondrial outer membrane enzyme glycerol-3-phosphate acyltransferase esterifies an acyl-group to the sn-1 position of sn-glycerol 3-phosphate to form 1-acyl-sn-glycerol 3-phosphate (lysophosphatidic acid or LPA). The next three steps are localized to the endoplasmic reticulum membrane. The enzyme 1-acyl-sn-glycerol-3-phosphate acyltransferase converts LPA into phosphatidic acid (1,2-diacyl-sn-glycerol 3-phosphate) by esterifying an acyl-group to the sn-2 position of the glycerol backbone. Next, magnesium-dependent phosphatidate phosphatase catalyzes the conversion of phosphatidic acid into diacylglycerol. Last, the enzyme diacylglycerol O-acyltransferase synthesizes triacylglycerol from diacylglycerol and a fatty acyl-CoA.

Reactions and transport
1. NADH + Dihydroxyacetone phosphate + Hydrogen Ion => NAD + Glycerol 3-phosphate; catalyst: Glycerol-3-phosphate dehydrogenase [NAD(+)], cytoplasmic (GPD1)
2. Heneicosanoyl-CoA + Glycerol 3-phosphate => Coenzyme A + LPA(21:0/0:0); catalyst: Glycerol-3-phosphate acyltransferase 1, mitochondrial (GPAM)
3. LPA(21:0/0:0) + Isoeicosanoyl-CoA => Coenzyme A + PA(21:0/i-20:0); catalyst: 1-acyl-sn-glycerol-3-phosphate acyltransferase alpha (AGPAT1)
4. Water + PA(21:0/i-20:0) => DG(21:0/i-20:0/0:0) + Phosphate; catalyst: Phosphatidate phosphatase LPIN1 (LPIN1)
5. DG(21:0/i-20:0/0:0) + Isoeicosanoyl-CoA => Coenzyme A + TG(21:0/i-20:0/i-20:0); catalyst: Diacylglycerol O-acyltransferase 1 (DGAT1)

Linked pathways
Glycolysis via Dihydroxyacetone phosphate

Proteins
Glycerol-3-phosphate acyltransferase 1, mitochondrial (GPAM, Q9HCL2); Glycerol-3-phosphate dehydrogenase [NAD(+)], cytoplasmic (GPD1, P21695); 1-acyl-sn-glycerol-3-phosphate acyltransferase alpha (AGPAT1, Q99943); Diacylglycerol O-acyltransferase 1 (DGAT1, O75907); Phosphatidate phosphatase LPIN1 (LPIN1, Q14693)

Metabolites
Coenzyme A; DG(21:0/i-20:0/0:0); Dihydroxyacetone phosphate; Glycerol 3-phosphate; Heneicosanoyl-CoA; Hydrogen Ion; Isoeicosanoyl-CoA; LPA(21:0/0:0); NAD; NADH; PA(21:0/i-20:0); Phosphate; TG(21:0/i-20:0/i-20:0); Water

References
PMID 18238778, PMID 21873652, PMID 16214399, PMID 8944226, PMID 24549054, PMID 7772607, PMID 14702039, PMID 17974005

Pathway: De Novo Triacylglycerol Biosynthesis TG(21:0/i-20:0/i-20:0) (SMP0035920, PW036822)